AGORA2 Staphylococcus epidermidis VCU105: Glutamate metabolism
Organism: Staphylococcus epidermidis VCU105
12 reactions and 15 genes.

1. 1-pyrroline-5-carboxylate dehydrogenase (P5CD), EC 1.5.1.12
   1-Pyrroline-5-carboxylate + 2 H2O + NAD+ → L-glutamate + H+ + NADH  (cytosol)
   Genes: SEVCU105_RS09225

2. ATP:L-glutamate 1-phosphotransferase (G1PT)
   ATP + L-glutamate + H+ ⇌ ADP + L-Glutamyl 1-phosphate  (cytosol)
   Genes: WP_001829665.1 or SEVCU105_RS03870

3. Glutamine Synthetase (GLNS), EC 6.3.1.2
   ATP + L-glutamate + Ammonium → ADP + L-glutamine + H+ + phosphate  (cytosol)
   Genes: 904328.3.325_18.peg

4. L-Glutamate:NADP+ oxidoreductase (transaminating) (GLUOX), EC 1.4.1.13
   2 L-glutamate + NADP+ ⇌ 2-Oxoglutarate + L-glutamine + H+ + NADPH  (cytosol)
   Genes: unknown gene and SEVCU105_RS00215

5. D-alanine transaminase (ALATA_D), EC 2.6.1.21
   2-Oxoglutarate + D-alanine ⇌ D-Glutamate + Pyruvate  (cytosol)
   Genes: SEVCU105_RS05750 or dat

6. D-Glutamate hydro-lyase (cyclizing) (GLUHL)
   D-Glutamate ⇌ 5-Oxo-D-proline + H2O  (cytosol)
   Genes: SEVCU105_RS07520

7. glutamate racemase (GLUR), EC 5.1.1.3
   D-Glutamate ⇌ L-glutamate  (cytosol)
   Genes: 904328.3.468.peg

8. Glutamate Decarboxylase (GLUDC), EC 4.1.1.15
   L-glutamate + H+ → 4-Aminobutanoate + CO2  (cytosol)
   Genes: SEVCU105_RS10320

9. glutamate dehydrogenase (NAD) (GLUDxi), EC 1.4.1.4
   L-glutamate + H2O + NAD+ → 2-Oxoglutarate + H+ + NADH + Ammonium  (cytosol)
   Genes: 904328.3.1272_6.peg

10. glutamate dehydrogenase (NADP) (GLUDy), EC 1.4.1.4
   L-glutamate + H2O + NADP+ ⇌ 2-Oxoglutarate + H+ + NADPH + Ammonium  (cytosol)
   Genes: 904328.3.1272_2.peg

11. glutamate synthase (NADH2) (GLUSx), EC 1.4.1.13
   2-Oxoglutarate + L-glutamine + H+ + NADH → 2 L-glutamate + NAD+  (cytosol)
   Genes: 904328.3.2124_2.peg or 904328.3.2125_1.peg or 904328.3.2126_1.peg

12. 1-pyrroline-5-carboxylate dehydrogenase (PUTA3), EC 1.5.1.12
   L-Glutamate 5-semialdehyde + H2O + NAD+ → L-glutamate + 2 H+ + NADH  (cytosol)
   Genes: SEVCU105_RS09225